One subsystem of Path2Models BMID000000140455, a genome-scale metabolic model of Intrasporangium calvum (strain ATCC 23552 / DSM 43043 / JCM 3097 / NBRC 12989 / 7 KIP): 11 reactions and 14 genes.
The model assigns no subsystems; reactions are grouped by the KEGG pathway of their KEGG reaction, so a group may be only a fragment of its pathway. Arrows are two-way because the pipeline did not curate directions.

reaction | equation | compartment | EC | gene rule | PMID
5,10-Methylenetetrahydrofolate:glycine hydroxymethyltransferase | (6R)-5,10-methylenetetrahydrofolate + H2O + glycine ⇌ L-serine + (6S)-5,6,7,8-tetrahydrofolate | intracellular | 2.1.2.1 | Intca_2443 or Intca_3592 or Intca_2013 or Intca_3594 or MetaCyc_GH9U_2486_MONOMER or MetaCyc_GH9U_3646_MONOMER | -
(5-Glutamyl)-peptide:amino-acid 5-glutamyltransferase | H2O + gamma-Glutamyl-beta-cyanoalanine ⇌ H(+) + 3-cyano-L-alaninate + L-glutamate | intracellular | 2.3.2.2 | Intca_1427 | -
gamma-Glutamyl-beta-aminopropiononitrile amidohydrolase | H2O + gamma-glutamyl-beta-aminopropiononitrile ⇌ β-aminopropionitrile + L-glutamate | intracellular | 2.3.2.2 | Intca_1427 | -
RXN-5341.c | H2O + linamarin ⇌ beta-D-glucose + 2-hydroxy-2-methylpropanenitrile | intracellular | 3.2.1.21 | Intca_2468 or Intca_3612 or MetaCyc_GH9U_3666_MONOMER | -
RXN-9674.c | beta-D-glucose + (2R)-2-hydroxy-2-methylbutanenitrile ⇌ lotaustralin + H2O | intracellular | 3.2.1.21 | Intca_2468 or Intca_3612 or MetaCyc_GH9U_3666_MONOMER | -
RXN-9588.c | H2O + dhurrin ⇌ beta-D-glucose + (S)-4-hydroxymandelonitrile | intracellular | 3.2.1.-, 3.2.1.21 | Intca_2468 or Intca_3612 | -
amygdalin beta-glucosidase | H2O + (R)-amygdalin ⇌ (R)-prunasin + D-glucopyranose | intracellular | 3.2.1.117, 3.2.1.21 | Intca_2468 or Intca_3612 | -
(R)-Prunasin beta-D-glucohydrolase | H2O + (R)-prunasin ⇌ mandelonitrile + D-glucopyranose | intracellular | 3.2.1.118, 3.2.1.21 | Intca_2468 or Intca_3612 | -
Formamide amidohydrolase | formamide + H2O ⇌ NH4(+) + formate | intracellular | 3.5.1.49 | MetaCyc_GH9U_1472_MONOMER | -
L-aspartate:ammonia ligase (AMP-forming) | H(+) + diphosphate(3-) + AMP + L-asparagine zwitterion ⇌ NH4(+) + ATP + L-aspartate(1-) | intracellular | 6.3.1.1, 6.3.5.4 | Intca_1036 or MetaCyc_GH9U_1053_MONOMER | -
L-Asparagine amidohydrolase | NH4(+) + L-aspartate(1-) ⇌ L-asparagine zwitterion + H2O | intracellular | 3.5.1.1, 3.5.1.38, 3.5.5.4 | Intca_1036 or MetaCyc_GH9U_2990_MONOMER | -

Subsystem: Cyanoamino acid metabolism